AGORA 1.03 Peptoniphilus lacrimalis DSM 7455: Nucleotide salvage pathway
Organism: Peptoniphilus lacrimalis DSM 7455
4 reactions and 3 genes.

1. Adenine Phosphoribosyltransferase (ADPT), EC 2.4.2.7, 2.4.2.8
   Adenine + 5-Phospho-alpha-D-ribose 1-diphosphate → AMP + Diphosphate  (cytosol)
   Genes: g.29655.CDS.557

2. Guanine Phosphoribosyltransferase (GUAPRT), EC 2.4.2.22, 2.4.2.7, 2.4.2.8
   Guanine + 5-Phospho-alpha-D-ribose 1-diphosphate → GMP + Diphosphate  (cytosol)
   Genes: g.29655.CDS.1131 or g.29655.CDS.1413

3. Hypoxanthine Phosphoribosyltransferase (Hypoxanthine) (HXPRT), EC 2.4.2.8
   Hypoxanthine + 5-Phospho-alpha-D-ribose 1-diphosphate → IMP + Diphosphate  (cytosol)
   Genes: g.29655.CDS.1413 or g.29655.CDS.1131

4. uracil phosphoribosyltransferase (UPPRT), EC 2.4.2.9
   5-Phospho-alpha-D-ribose 1-diphosphate + uracil → Diphosphate + UMP  (cytosol)